Glycolysis / Gluconeogenesis in Rickettsia prowazekii str. Breinl
Subsystem of Path2Models BMID000000142830, a genome-scale metabolic model of Rickettsia prowazekii str. Breinl. It holds 6 reactions and 8 genes.
The model assigns no subsystems; reactions are grouped by the KEGG pathway of their KEGG reaction, so a group may be only a fragment of its pathway. Arrows are two-way because the pipeline did not curate directions.

1. pyruvate:thiamin diphosphate acetaldehydetransferase (decarboxylating) (MNXR59103_i), EC 1.2.4.1, 2.2.1.6, 4.1.1.1
   H(+) + H(+) + pyruvate + Thiamine diphosphate <=> CO(2) + 2-Hydroxyethyl-ThPP  (intracellular)
   Genes: H375_3540 or H375_3550 or H375_1490 or H375_7180 or H375_850

2. R03270 (MNXR59470_i), EC 1.2.4.1
   H(+) + [Dihydrolipoyllysine-residue acetyltransferase] S-acetyldihydrolipoyllysine + Thiamine diphosphate <=> 2-Hydroxyethyl-ThPP + Enzyme N6-(lipoyl)lysine  (intracellular)
   Genes: H375_3540 or H375_3550 or H375_1490 or H375_7180 or H375_850

3. enzyme N6-(dihydrolipoyl)lysine:NAD+ oxidoreductase (MNXR60456_i), EC 1.8.1.4
   H(+) + NADH(2-) + Enzyme N6-(lipoyl)lysine <=> dihydrolipoylprotein + NAD(+)  (intracellular)
   Genes: H375_1490 or H375_7180 or H375_4430 or H375_4450 or H375_3540 or H375_3550 or H375_850

4. acetyl-CoA:enzyme N6-(dihydrolipoyl)lysine S-acetyltransferase (MNXR15075_i), EC 2.3.1.12
   dihydrolipoylprotein + acetyl-CoA(4-) <=> CoA + [Dihydrolipoyllysine-residue acetyltransferase] S-acetyldihydrolipoyllysine  (intracellular)
   Genes: H375_850 or H375_1490 or H375_3540 or H375_3550 or H375_7180

5. pyruvate:ferredoxin 2-oxidoreductase (CoA-acetylating) (MNXR56605_i), EC 1.2.7.-, 1.2.7.1
   H(+) + CO(2) + reduced ferredoxin + acetyl-CoA(4-) <=> CoA + oxidized ferredoxin + pyruvate  (intracellular)
   Genes: H375_1490 or H375_3540 or H375_3550 or H375_7180 or H375_850

6. ATP:pyruvate 2-O-phosphotransferase (MNXR4545_i), EC 2.7.1.40
   pyruvate + ATP <=> H(+) + ADP + phosphoenolpyruvate  (intracellular)
   Genes: H375_5750

Genes: H375_3540, H375_3550, H375_1490, H375_7180, H375_850, H375_4430, H375_4450, H375_5750